One subsystem of 1697781.0 (lanl/friendlyNets), a genome-scale metabolic model of Clostridia bacterium UC5.1-2E3: 80 reactions and 65 genes.
The model file names no subsystems; reactions are grouped by the subsystem or pathway that their identifiers have in BiGG, VMH, KEGG or MetaCyc, so a group may be only a fragment of its pathway.

reaction | equation | compartment | EC | gene rule | PMID
4-Hydroxybenzoate transport via proton symport | H+ [extracellular space] + 4-Hydroxybenzoate [extracellular space] <=> 4-Hydroxybenzoate [cytosol] + H+ [cytosol] | several | - | MCX7922736.1 | -
Lead (Pb+2) ABC transporter | Pb [cytosol] + H2O [cytosol] + ATP [cytosol] => Pb [extracellular space] + ADP [cytosol] + Phosphate [cytosol] + H+ [cytosol] | several | - | MCX7922610.1 or MCX7922269.1 or MCX7922435.1 or MCX7923063.1 | -
D-xylose transport via ABC system | Xylose [extracellular space] + H2O [cytosol] + ATP [cytosol] => Xylose [cytosol] + ADP [cytosol] + Phosphate [cytosol] + H+ [cytosol] | several | - | MCX7922958.1 | -
oligopeptide-transporting ATPase | L-alanylglycine [extracellular space] + H2O [cytosol] + ATP [cytosol] => L-alanylglycine [cytosol] + ADP [cytosol] + Phosphate [cytosol] + H+ [cytosol] | several | 3.6.3.23, 3.A.1.5.- | MCX7922689.1 or MCX7922964.1 | -
Dipeptide transport via ABC system (ala-thr) | ala-L-Thr-L [extracellular space] + H2O [cytosol] + ATP [cytosol] => ala-L-Thr-L [cytosol] + ADP [cytosol] + Phosphate [cytosol] + H+ [cytosol] | several | 3.A.1.5.- | MCX7922689.1 or MCX7922964.1 | -
phosphate ABC transporter permease protein | PPi [cytosol] + H+ [cytosol] => PPi [extracellular space] + H+ [extracellular space] | several | - | MCX7921407.1 | -
Dipeptide transport via ABC system (ala-glu) | ala-L-glu-L [extracellular space] + H2O [cytosol] + ATP [cytosol] => ala-L-glu-L [cytosol] + ADP [cytosol] + Phosphate [cytosol] + H+ [cytosol] | several | 3.A.1.5.- | MCX7922689.1 or MCX7922964.1 | -
Cadmium-translocating P-type ATPase | Cd2+ [cytosol] + H2O [cytosol] + ATP [cytosol] => Cd2+ [extracellular space] + ADP [cytosol] + Phosphate [cytosol] + H+ [cytosol] | several | 3.6.3.3, 3.6.3.46, 3.A.3.-.- | MCX7922610.1 or MCX7922269.1 or MCX7922435.1 or MCX7923063.1 | -
calcium transport in/out via proton antiporter | Ca2+ [cytosol] + H+ [extracellular space] <=> Ca2+ [extracellular space] + H+ [cytosol] | several | 2.A.19.-.- | MCX7921435.1 | -
nonpolar-amino-acid-transporting ATPase | L-Leucine [extracellular space] + H2O [cytosol] + ATP [cytosol] => L-Leucine [cytosol] + ADP [cytosol] + Phosphate [cytosol] + H+ [cytosol] | several | 3.6.3.22 | MCX7923076.1 or MCX7923820.1 or MCX7923819.1 or MCX7923077.1 or MCX7923823.1 or MCX7923073.1 or MCX7923821.1 or MCX7923075.1 or MCX7923822.1 or MCX7923074.1 | -
chromate transport out via proton antiport | chromate [cytosol] + H+ [extracellular space] <=> chromate [extracellular space] + H+ [cytosol] | several | 2.A.51.-.- | MCX7923365.1 | -
oligopeptide-transporting ATPase | Cys-Gly [extracellular space] + H2O [cytosol] + ATP [cytosol] => Cys-Gly [cytosol] + ADP [cytosol] + Phosphate [cytosol] + H+ [cytosol] | several | 3.6.3.23, 3.A.1.5.- | MCX7922689.1 or MCX7922964.1 | -
Ammonia transport via diffusion | NH3 [extracellular space] <=> NH3 [cytosol] | several | - | MCX7923751.1 or MCX7922187.1 | -
hexanesulfonate transport via ABC system | hexanesulfonate [extracellular space] + H2O [cytosol] + ATP [cytosol] => hexanesulfonate [cytosol] + ADP [cytosol] + Phosphate [cytosol] + H+ [cytosol] | several | - | MCX7923547.1 | -
potassium irreversible transport via proton symporter | K+ [extracellular space] + H+ [extracellular space] <=> K+ [cytosol] + H+ [cytosol] | several | 2.A.37.-.- | MCX7923183.1 | -
oligopeptide-transporting ATPase | Gly-Met [extracellular space] + H2O [cytosol] + ATP [cytosol] => Gly-Met [cytosol] + ADP [cytosol] + Phosphate [cytosol] + H+ [cytosol] | several | 3.6.3.23, 3.A.1.5.- | MCX7922689.1 or MCX7922964.1 | -
phosphate-transporting ATPase | Phosphate [extracellular space] + H2O [cytosol] + ATP [cytosol] => ADP [cytosol] + 2 Phosphate [cytosol] + H+ [cytosol] | several | 3.6.3.27, 3.A.1.7.-, 7.3.2.1 | MCX7920717.1 or MCX7921240.1 or MCX7923156.1 or MCX7921418.1 or MCX7921417.1 or MCX7921419.1 or MCX7921416.1 | -
zinc transport via ABC system | Zn2+ [extracellular space] + H2O [cytosol] + ATP [cytosol] => Zn2+ [cytosol] + ADP [cytosol] + Phosphate [cytosol] + H+ [cytosol] | several | 3.A.1.15.-, 7.2.2.s | MCX7921524.1 or MCX7921526.1 or MCX7921525.1 | -
oligopeptide-transporting ATPase | ala-L-asp-L [extracellular space] + H2O [cytosol] + ATP [cytosol] => ala-L-asp-L [cytosol] + ADP [cytosol] + Phosphate [cytosol] + H+ [cytosol] | several | 3.6.3.23, 3.A.1.5.- | MCX7922689.1 or MCX7922964.1 | -
ethanesulfonate transport via ABC system | ethanesulfonate [extracellular space] + H2O [cytosol] + ATP [cytosol] => ethanesulfonate [cytosol] + ADP [cytosol] + Phosphate [cytosol] + H+ [cytosol] | several | - | MCX7923547.1 | -
ATP phosphohydrolase (taurine-importing) | Taurine [extracellular space] + H2O [cytosol] + ATP [cytosol] => Taurine [cytosol] + ADP [cytosol] + Phosphate [cytosol] + H+ [cytosol] | several | 3.6.3.36, 3.A.1.17.- | MCX7923547.1 | -
Gly-Phe ABC transporters | Gly-Phe [extracellular space] + H2O [cytosol] + ATP [cytosol] => ADP [cytosol] + Phosphate [cytosol] + H+ [cytosol] + Gly-Phe [cytosol] | several | 3.A.1.5.- | MCX7922689.1 or MCX7922964.1 | -
spermidine transport via ABC system | Spermidine [extracellular space] + H2O [cytosol] + ATP [cytosol] => Spermidine [cytosol] + ADP [cytosol] + Phosphate [cytosol] + H+ [cytosol] | several | 3.6.3.31 | MCX7921577.1 | -
Gly-Cys ABC transporters | Gly-Cys [extracellular space] + H2O [cytosol] + ATP [cytosol] => ADP [cytosol] + Phosphate [cytosol] + H+ [cytosol] + Gly-Cys [cytosol] | several | 3.A.1.5.- | MCX7922689.1 or MCX7922964.1 or MCX7920764.1 or MCX7920765.1 | -
putrescine transport via ABC system | Putrescine [extracellular space] + H2O [cytosol] + ATP [cytosol] => Putrescine [cytosol] + ADP [cytosol] + Phosphate [cytosol] + H+ [cytosol] | several | 3.6.3.31 | MCX7921577.1 | -
oligopeptide-transporting ATPase | Gly-Gln [extracellular space] + H2O [cytosol] + ATP [cytosol] => ADP [cytosol] + Phosphate [cytosol] + H+ [cytosol] + Gly-Gln [cytosol] | several | 3.6.3.23, 3.A.1.5.- | MCX7922689.1 or MCX7922964.1 | -
ATP phosphohydrolase (disaccharide-importing) | Amylotriose [extracellular space] + H2O [cytosol] + ATP [cytosol] => Amylotriose [cytosol] + ADP [cytosol] + Phosphate [cytosol] + H+ [cytosol] | several | 3.6.3.18 | MCX7921952.1 or MCX7923438.1 | -
iron (II) transport via diffusion (extracellular to periplasm) | Fe2+ [cytosol] <=> Fe2+ [extracellular space] | several | - | MCX7920722.1 or MCX7923935.1 or MCX7923934.1 | -
Maltose-ABC transport | Maltose [extracellular space] + H2O [cytosol] + ATP [cytosol] => ADP [cytosol] + Phosphate [cytosol] + H+ [cytosol] + Maltose [cytosol] | several | 3.6.3.18, 3.6.3.19, 3.A.1.1.- | MCX7921951.1 or MCX7923695.1 or MCX7921952.1 or MCX7923438.1 or MCX7923694.1 or MCX7923696.1 | -
Isethionate transport via ABC system | Isethionate [extracellular space] + H2O [cytosol] + ATP [cytosol] => Isethionate [cytosol] + ADP [cytosol] + Phosphate [cytosol] + H+ [cytosol] | several | - | MCX7923547.1 | -
butanesulfonate transport via ABC system | butanesulfonate [extracellular space] + H2O [cytosol] + ATP [cytosol] => butanesulfonate [cytosol] + ADP [cytosol] + Phosphate [cytosol] + H+ [cytosol] | several | - | MCX7923547.1 | -
Inorganic phosphate transporter | Phosphate [cytosol] + H+ [cytosol] => Phosphate [extracellular space] + H+ [extracellular space] | several | 2.A.20.-.- | MCX7921407.1 | -
formate transport in via proton symport | Formate [extracellular space] + H+ [extracellular space] <=> Formate [cytosol] + H+ [cytosol] | several | - | MCX7920895.1 or MCX7920618.1 | -
Gly-Try ABC transporters | Gly-Tyr [extracellular space] + H2O [cytosol] + ATP [cytosol] => ADP [cytosol] + Phosphate [cytosol] + H+ [cytosol] + Gly-Tyr [cytosol] | several | 3.A.1.5.- | MCX7922689.1 or MCX7922964.1 | -
Proton sodium antiport | Na+ [extracellular space] + H+ [cytosol] <=> Na+ [cytosol] + H+ [extracellular space] | several | - | MCX7922279.1 or MCX7922279.1 | -
phosphonate-transporting ATPase | Phosphonate [extracellular space] + H2O [cytosol] + ATP [cytosol] => Phosphonate [cytosol] + ADP [cytosol] + Phosphate [cytosol] + H+ [cytosol] | several | 3.6.3.28, 7.3.2.2 | MCX7920511.1 or MCX7922280.1 | -
manganese transport in via proton symport | Mn2+ [extracellular space] + H+ [extracellular space] => Mn2+ [cytosol] + H+ [cytosol] | several | 2.A.55.-.- | MCX7924063.1 | -
Mercury (Hg+2) ABC transporter (periplasm) | Hg2+ [cytosol] + H2O [cytosol] + ATP [cytosol] => Hg2+ [extracellular space] + ADP [cytosol] + Phosphate [cytosol] + H+ [cytosol] | several | - | MCX7922610.1 or MCX7922269.1 or MCX7922435.1 or MCX7923063.1 | -
oligopeptide-transporting ATPase | Ala-Leu [extracellular space] + H2O [cytosol] + ATP [cytosol] => ADP [cytosol] + Phosphate [cytosol] + H+ [cytosol] + Ala-Leu [cytosol] | several | 3.6.3.23, 3.A.1.5.- | MCX7922689.1 or MCX7922964.1 | -
cysteate transport via ABC system | L-Cysteate [extracellular space] + H2O [cytosol] + ATP [cytosol] => L-Cysteate [cytosol] + ADP [cytosol] + Phosphate [cytosol] + H+ [cytosol] | several | - | MCX7923547.1 | -
oligopeptide-transporting ATPase | gly-asp-L [extracellular space] + H2O [cytosol] + ATP [cytosol] => ADP [cytosol] + Phosphate [cytosol] + H+ [cytosol] + gly-asp-L [cytosol] | several | 3.6.3.23 | MCX7922689.1 or MCX7922964.1 | -
phosphate transport in/out via three Na+ symporter | Phosphate [extracellular space] + 3 Na+ [extracellular space] <=> Phosphate [cytosol] + 3 Na+ [cytosol] | several | 2.A.58.-.- | MCX7922648.1 | -
MOPS transport via ABC system | MOPS [extracellular space] + H2O [cytosol] + ATP [cytosol] => MOPS [cytosol] + ADP [cytosol] + Phosphate [cytosol] + H+ [cytosol] | several | - | MCX7923547.1 | -
Hypoxanthine ion-coupled transport | HYXN [extracellular space] + H+ [extracellular space] <=> H+ [cytosol] + HYXN [cytosol] | several | - | MCX7921009.1 | -
sulfoacetate transport via ABC system | Sulfoacetate [extracellular space] + H2O [cytosol] + ATP [cytosol] => Sulfoacetate [cytosol] + ADP [cytosol] + Phosphate [cytosol] + H+ [cytosol] | several | - | MCX7923547.1 | -
Dipeptide transport via ABC system (gly-pro-L) | gly-pro-L [extracellular space] + H2O [cytosol] + ATP [cytosol] => ADP [cytosol] + Phosphate [cytosol] + H+ [cytosol] + gly-pro-L [cytosol] | several | 3.A.1.5.- | MCX7922689.1 or MCX7922964.1 | -
sulfate transport in via proton symport | Sulfate [extracellular space] + H+ [extracellular space] <=> Sulfate [cytosol] + H+ [cytosol] | several | 2.A.53.-.- | MCX7921355.1 | -
maltohexaose transport via ABC system (periplasm) | Maltohexaose [extracellular space] + H2O [cytosol] + ATP [cytosol] => ADP [cytosol] + Phosphate [cytosol] + H+ [cytosol] + Maltohexaose [cytosol] | several | - | MCX7921952.1 or MCX7923438.1 | -
Gly-Leu ABC transporters | Gly-Leu [extracellular space] + H2O [cytosol] + ATP [cytosol] => ADP [cytosol] + Phosphate [cytosol] + H+ [cytosol] + Gly-Leu [cytosol] | several | 3.A.1.5.- | MCX7922689.1 or MCX7922964.1 | -
nonpolar-amino-acid-transporting ATPase | L-Isoleucine [extracellular space] + H2O [cytosol] + ATP [cytosol] => ADP [cytosol] + Phosphate [cytosol] + H+ [cytosol] + L-Isoleucine [cytosol] | several | 3.6.3.22 | MCX7923822.1 or MCX7923074.1 or MCX7923076.1 or MCX7923820.1 or MCX7923819.1 or MCX7923077.1 or MCX7923823.1 or MCX7923073.1 or MCX7923821.1 or MCX7923075.1 | -
Biotin ABC transporter | BIOT [extracellular space] + H2O [cytosol] + ATP [cytosol] => ADP [cytosol] + Phosphate [cytosol] + H+ [cytosol] + BIOT [cytosol] | several | - | MCX7920625.1 | -
potassium transport out via proton antiport | H+ [extracellular space] + K+ [cytosol] <=> H+ [cytosol] + K+ [extracellular space] | several | 2.A.37.-.- | MCX7922409.1 | -
Dipeptide transport via ABC system (gly-glu) | gly-glu-L [extracellular space] + H2O [cytosol] + ATP [cytosol] => ADP [cytosol] + Phosphate [cytosol] + H+ [cytosol] + gly-glu-L [cytosol] | several | - | MCX7922689.1 or MCX7922964.1 | -
methanesulfonate transport via ABC system | methanesulfonate [extracellular space] + H2O [cytosol] + ATP [cytosol] => methanesulfonate [cytosol] + ADP [cytosol] + Phosphate [cytosol] + H+ [cytosol] | several | - | MCX7923547.1 | -
oligopeptide-transporting ATPase | Ala-Gln [extracellular space] + H2O [cytosol] + ATP [cytosol] => ADP [cytosol] + Phosphate [cytosol] + H+ [cytosol] + Ala-Gln [cytosol] | several | 3.6.3.23, 3.A.1.5.- | MCX7922689.1 or MCX7922964.1 | -
Uracil permease | Uracil [extracellular space] + H+ [extracellular space] <=> H+ [cytosol] + Uracil [cytosol] | several | 2.A.40.-.- | MCX7923453.1 or MCX7923453.1 | -
Dipeptide transport via ABC system (met-ala) | met-L-ala-L [extracellular space] + H2O [cytosol] + ATP [cytosol] => ADP [cytosol] + Phosphate [cytosol] + H+ [cytosol] + met-L-ala-L [cytosol] | several | 3.A.1.5.- | MCX7922689.1 or MCX7922964.1 | -
nonpolar-amino-acid-transporting ATPase | L-Valine [extracellular space] + H2O [cytosol] + ATP [cytosol] => ADP [cytosol] + Phosphate [cytosol] + H+ [cytosol] + L-Valine [cytosol] | several | 3.6.3.22 | MCX7923822.1 or MCX7923074.1 or MCX7923076.1 or MCX7923820.1 or MCX7923819.1 or MCX7923077.1 or MCX7923823.1 or MCX7923073.1 or MCX7923821.1 or MCX7923075.1 | -
Dipeptide transport via ABC system (gly-asn) | gly-asn-L [extracellular space] + H2O [cytosol] + ATP [cytosol] => gly-asn-L [cytosol] + ADP [cytosol] + Phosphate [cytosol] + H+ [cytosol] | several | 3.A.1.5.- | MCX7922689.1 or MCX7922964.1 | -
Potassium uptake | K+ [extracellular space] <=> K+ [cytosol] | several | 1.A.1.-.- | MCX7922867.1 or MCX7924014.1 | -
oligopeptide-transporting ATPase | Ala-His [extracellular space] + H2O [cytosol] + ATP [cytosol] => ADP [cytosol] + Phosphate [cytosol] + H+ [cytosol] + Ala-His [cytosol] | several | 3.6.3.23, 3.A.1.5.- | MCX7922689.1 or MCX7922964.1 | -
H2Ot5 | H2O [cytosol] => H2O [extracellular space] | several | - | - | -
ATP phosphohydrolase (ferric-ion-transporting) | fe3 [extracellular space] + H2O [cytosol] + ATP [cytosol] => fe3 [cytosol] + ADP [cytosol] + Phosphate [cytosol] + H+ [cytosol] | several | 3.6.3.30, 7.2.2.e | - | -
O2 transport via diffusion | O2 [extracellular space] <=> O2 [cytosol] | several | - | - | -
CO2 transporter via diffusion | CO2 [extracellular space] <=> CO2 [cytosol] | several | - | - | -
Transport of 7,8-diaminononanoate, extracellular | 7-8-Diaminononanoate [cytosol] + H+ [cytosol] => H+ [extracellular space] + 7-8-Diaminononanoate [extracellular space] | several | - | - | -
Heme transport via ABC system | H2O [cytosol] + ATP [cytosol] + Heme [extracellular space] => ADP [cytosol] + Phosphate [cytosol] + Heme [cytosol] + H+ [cytosol] | several | - | - | -
Thiamine transporter | H+ [extracellular space] + Thiamin [extracellular space] => H+ [cytosol] + Thiamin [cytosol] | several | - | - | -
Transport of 8-amino-7-oxononanoate, extracellular | H+ [extracellular space] + 8-Amino-7-oxononanoate [extracellular space] => H+ [cytosol] + 8-Amino-7-oxononanoate [cytosol] | several | - | - | -
1,2 diacylglycerol transport via flipping (periplasm to cytoplasm, n-C18:0) | 1,2-Diacyl-sn-glycerol dioctadecanoyl [extracellular space] => 1,2-Diacyl-sn-glycerol dioctadecanoyl [cytosol] | several | - | - | -
Reduced glutathione via ABC system (periplasm) | H2O [cytosol] + ATP [cytosol] + GSH [extracellular space] => ADP [cytosol] + Phosphate [cytosol] + GSH [cytosol] + H+ [cytosol] | several | 7.4.2.i | - | -
Chloride/proton antiport | H+ [cytosol] + 2 Cl- [extracellular space] => H+ [extracellular space] + 2 Cl- [cytosol] | several | - | - | -
TRANS-RXNBWI-115525 | H+ [cytosol] + fe3 [extracellular space] => H+ [extracellular space] + fe3 [cytosol] | several | - | - | -
Copper transport via ABC system | Cu2+ [extracellular space] + H2O [cytosol] + ATP [cytosol] => Cu2+ [cytosol] + ADP [cytosol] + Phosphate [cytosol] + H+ [cytosol] | several | - | MCX7922610.1 or MCX7922269.1 or MCX7922435.1 or MCX7923063.1 | -
Copper-transporting ATPase | H2O [cytosol] + ATP [cytosol] + Cu2+ [cytosol] => ADP [cytosol] + Phosphate [cytosol] + Cu2+ [extracellular space] + H+ [cytosol] | several | 3.6.3.-, 3.6.3.4, 3.A.3.-.- | MCX7922610.1 or MCX7922269.1 or MCX7922435.1 or MCX7923063.1 | -
Cobalt-ABC transport | Co2+ [extracellular space] + H2O [cytosol] + ATP [cytosol] => Co2+ [cytosol] + ADP [cytosol] + Phosphate [cytosol] + H+ [cytosol] | several | - | MCX7923589.1 or MCX7923591.1 | -
cobalt (Co+2) transport via diffusion (extracellular to periplasm) | Co2+ [cytosol] <=> Co2+ [extracellular space] | several | - | MCX7921957.1 or MCX7920476.1 | -
magnesium transport in/out via permease (no H+) | Mg [cytosol] <=> Mg [extracellular space] | several | 1.A.35.-.- | MCX7921957.1 or MCX7920476.1 | -
Mg2+-importing ATPase | H2O [cytosol] + ATP [cytosol] + Mg [extracellular space] => ADP [cytosol] + Phosphate [cytosol] + H+ [cytosol] + Mg [cytosol] | several | 3.6.3.2, 7.2.2.m | - | -
magnesium (Mg+2) transport in/out via proton antiport (periplasm) | 2 H+ [cytosol] + Mg [extracellular space] => 2 H+ [extracellular space] + Mg [cytosol] | several | - | - | -

Subsystem: Transport